AGORA2 Staphylococcus aureus M1374: Starch and sucrose metabolism
Organism: Staphylococcus aureus M1374
5 reactions and 3 genes.

1. beta-fructofuranosidase, EC 3.2.1.26
   H2O + Sucrose 6-phosphate → D-Fructose + D-Glucose 6-phosphate  (cytosol)

2. Alpha-Glucosidase, EC 3.2.1.20
   H2O + Maltose → 2 D-glucose  (cytosol)
   Genes: WWO_RS11060

3. maltose-6-phosphate hydrolase, EC 3.2.1.122
   H2O + Maltose 6-phosphate → D-Glucose 6-phosphate + D-glucose  (cytosol)

4. maltose O-acetyltransferase, EC 2.3.1.79
   Acetyl-CoA + Maltose ⇌ Acetyl-maltose + CoA  (cytosol)
   Genes: WWO_RS16545

5. trehalose-6-phosphate hydrolase, EC 3.2.1.93
   H2O + alpha,alpha-Trehalose 6-phosphate → D-Glucose 6-phosphate + D-glucose  (cytosol)
   Genes: WWO_RS05995

Genes: WWO_RS11060, WWO_RS16545, WWO_RS05995